One subsystem of allWorkspace (diCenzo-Lab/011_2023_Soybean_FBA), a genome-scale metabolic model of an organism or community that the file does not name: 650 reactions and 28 genes (part 4 of 4).
The model file names no subsystems; reactions are grouped by the subsystem or pathway that their identifiers have in BiGG, VMH, KEGG or MetaCyc, so a group may be only a fragment of its pathway.

- 0.25 Leave_ATP [cytosol] + Leave_L-ASPARTATE [cytosol] => 0.25 Leave_ADP [cytosol] + Leave_L-ASPARTATE [compartment p] + 0.25 Leave_PROTON [cytosol] + 0.25 Leave_Pi [cytosol]. Leave R L-ASPARTATE cp, no gene assigned.
- 0.25 Leave_ATP [cytosol] + Leave_L-ASPARTATE [compartment p] => 0.25 Leave_ADP [cytosol] + Leave_L-ASPARTATE [cytosol] + 0.25 Leave_PROTON [cytosol] + 0.25 Leave_Pi [cytosol]. Leave R L-ASPARTATE pc, no gene assigned.
- 0.25 Leave_ATP [cytosol] + Leave_L-ASPARTATE [cytosol] => 0.25 Leave_ADP [cytosol] + Leave_L-ASPARTATE [compartment x] + 0.25 Leave_PROTON [cytosol] + 0.25 Leave_Pi [cytosol]. Leave R L-ASPARTATE cx, no gene assigned.
- 0.25 Leave_ATP [cytosol] + Leave_L-ASPARTATE [compartment x] => 0.25 Leave_ADP [cytosol] + Leave_L-ASPARTATE [cytosol] + 0.25 Leave_PROTON [cytosol] + 0.25 Leave_Pi [cytosol]. Leave R L-ASPARTATE xc, no gene assigned.
- 0.25 Leave_ATP [cytosol] + Leave_L-GAMMA-GLUTAMYLCYSTEINE [cytosol] => 0.25 Leave_ADP [cytosol] + Leave_L-GAMMA-GLUTAMYLCYSTEINE [compartment p] + 0.25 Leave_PROTON [cytosol] + 0.25 Leave_Pi [cytosol]. Leave R L-GAMMA-GLUTAMYLCYSTEINE cp, no gene assigned.
- 0.25 Leave_ATP [cytosol] + Leave_L-GAMMA-GLUTAMYLCYSTEINE [compartment p] => 0.25 Leave_ADP [cytosol] + Leave_L-GAMMA-GLUTAMYLCYSTEINE [cytosol] + 0.25 Leave_PROTON [cytosol] + 0.25 Leave_Pi [cytosol]. Leave R L-GAMMA-GLUTAMYLCYSTEINE pc, no gene assigned.
- 0.25 Leave_ATP [cytosol] + Leave_LEU [cytosol] => 0.25 Leave_ADP [cytosol] + Leave_LEU [compartment p] + 0.25 Leave_PROTON [cytosol] + 0.25 Leave_Pi [cytosol]. Leave R LEU cp, no gene assigned.
- 0.25 Leave_ATP [cytosol] + Leave_LEU [compartment p] => 0.25 Leave_ADP [cytosol] + Leave_LEU [cytosol] + 0.25 Leave_PROTON [cytosol] + 0.25 Leave_Pi [cytosol]. Leave R LEU pc, no gene assigned.
- 0.25 Leave_ATP [cytosol] + Leave_LYS [cytosol] => 0.25 Leave_ADP [cytosol] + Leave_LYS [compartment p] + 0.25 Leave_PROTON [cytosol] + 0.25 Leave_Pi [cytosol]. Leave R LYS cp, no gene assigned.
- 0.25 Leave_ATP [cytosol] + Leave_LYS [compartment p] => 0.25 Leave_ADP [cytosol] + Leave_LYS [cytosol] + 0.25 Leave_PROTON [cytosol] + 0.25 Leave_Pi [cytosol]. Leave R LYS pc, no gene assigned.
- 0.25 Leave_ATP [cytosol] + Leave LINOLEIC ACID [cytosol] => 0.25 Leave_ADP [cytosol] + Leave LINOLEIC ACID [compartment p] + 0.25 Leave_PROTON [cytosol] + 0.25 Leave_Pi [cytosol]. Leave R Linoleate cp, no gene assigned.
- 0.25 Leave_ATP [cytosol] + Leave LINOLEIC ACID [compartment p] => 0.25 Leave_ADP [cytosol] + Leave LINOLEIC ACID [cytosol] + 0.25 Leave_PROTON [cytosol] + 0.25 Leave_Pi [cytosol]. Leave R Linoleate pc, no gene assigned.
- 0.25 Leave_ATP [cytosol] + Leave_MALTOSE [cytosol] => 0.25 Leave_ADP [cytosol] + Leave_MALTOSE [compartment p] + 0.25 Leave_PROTON [mitochondrion] + 0.25 Leave_Pi [mitochondrion]. Leave R MALTOSE cp, no gene assigned.
- 0.25 Leave_ATP [cytosol] + Leave_MALTOSE [compartment p] => 0.25 Leave_ADP [cytosol] + 0.25 Leave_PROTON [mitochondrion] + 0.25 Leave_Pi [mitochondrion] + Leave_MALTOSE [cytosol]. Leave R MALTOSE pc, no gene assigned.
- 0.25 Leave_ATP [cytosol] + Leave_METHYLENE-THF [cytosol] => 0.25 Leave_ADP [cytosol] + Leave_METHYLENE-THF [mitochondrion] + 0.25 Leave_PROTON [cytosol] + 0.25 Leave_Pi [cytosol]. Leave R METHYLENE-THF cm, no gene assigned.
- 0.25 Leave_ATP [cytosol] + Leave_METHYLENE-THF [mitochondrion] => 0.25 Leave_ADP [cytosol] + Leave_METHYLENE-THF [cytosol] + 0.25 Leave_PROTON [cytosol] + 0.25 Leave_Pi [cytosol]. Leave R METHYLENE-THF mc, no gene assigned.
- 0.25 Leave_ATP [cytosol] + Leave_METHYLENE-THF [cytosol] => 0.25 Leave_ADP [cytosol] + Leave_METHYLENE-THF [compartment p] + 0.25 Leave_PROTON [cytosol] + 0.25 Leave_Pi [cytosol]. Leave R METHYLENE-THF cp, no gene assigned.
- 0.25 Leave_ATP [cytosol] + Leave_METHYLENE-THF [compartment p] => 0.25 Leave_ADP [cytosol] + Leave_METHYLENE-THF [cytosol] + 0.25 Leave_PROTON [cytosol] + 0.25 Leave_Pi [cytosol]. Leave R METHYLENE-THF pc, no gene assigned.
- 0.25 Leave_ATP [cytosol] + Leave_MET [cytosol] => 0.25 Leave_ADP [cytosol] + Leave_MET [compartment p] + 0.25 Leave_PROTON [cytosol] + 0.25 Leave_Pi [cytosol]. Leave R MET cp, no gene assigned.
- 0.25 Leave_ATP [cytosol] + Leave_MET [compartment p] => 0.25 Leave_ADP [cytosol] + Leave_MET [cytosol] + 0.25 Leave_PROTON [cytosol] + 0.25 Leave_Pi [cytosol]. Leave R MET pc, no gene assigned.
- 0.25 Leave_ATP [cytosol] + Leave_MG+2 [cytosol] => 0.25 Leave_ADP [cytosol] + Leave_Mg+2 [compartment p] + 0.25 Leave_PROTON [cytosol] + 0.25 Leave_Pi [cytosol]. Leave R MG+2 cp, no gene assigned.
- 0.25 Leave_ATP [cytosol] + Leave_Mg+2 [compartment p] => 0.25 Leave_ADP [cytosol] + Leave_MG+2 [cytosol] + 0.25 Leave_PROTON [cytosol] + 0.25 Leave_Pi [cytosol]. Leave R MG+2 pc, no gene assigned.
- 0.25 Leave_ATP [cytosol] + Leave_OROTATE [cytosol] => 0.25 Leave_ADP [cytosol] + Leave_OROTATE [compartment p] + 0.25 Leave_PROTON [cytosol] + 0.25 Leave_Pi [cytosol]. Leave R OROTATE cp, no gene assigned.
- 0.25 Leave_ATP [cytosol] + Leave_OROTATE [compartment p] => 0.25 Leave_ADP [cytosol] + Leave_OROTATE [cytosol] + 0.25 Leave_PROTON [cytosol] + 0.25 Leave_Pi [cytosol]. Leave R OROTATE pc, no gene assigned.
- 0.25 Leave_ATP [cytosol] + Leave_OLEATE-CPD [cytosol] => 0.25 Leave_ADP [cytosol] + Leave_OLEATE-CPD [compartment p] + 0.25 Leave_PROTON [cytosol] + 0.25 Leave_Pi [cytosol]. Leave R Oleate cp, no gene assigned.
- 0.25 Leave_ATP [cytosol] + Leave_OLEATE-CPD [compartment p] => 0.25 Leave_ADP [cytosol] + Leave_OLEATE-CPD [cytosol] + 0.25 Leave_PROTON [cytosol] + 0.25 Leave_Pi [cytosol]. Leave R Oleate pc, no gene assigned.
- 0.25 Leave_ATP [cytosol] + Leave_PALMITATE [cytosol] => 0.25 Leave_ADP [cytosol] + Leave_PALMITATE [compartment p] + 0.25 Leave_PROTON [cytosol] + 0.25 Leave_Pi [cytosol]. Leave R PALMITATE cp, no gene assigned.
- 0.25 Leave_ATP [cytosol] + Leave_PALMITATE [compartment p] => 0.25 Leave_ADP [cytosol] + Leave_PALMITATE [cytosol] + 0.25 Leave_PROTON [cytosol] + 0.25 Leave_Pi [cytosol]. Leave R PALMITATE pc, no gene assigned.
- 0.25 Leave_ATP [cytosol] + Leave_PHE [cytosol] => 0.25 Leave_ADP [cytosol] + Leave_PHE [compartment p] + 0.25 Leave_PROTON [cytosol] + 0.25 Leave_Pi [cytosol]. Leave R PHE cp, no gene assigned.
- 0.25 Leave_ATP [cytosol] + Leave_PHE [compartment p] => 0.25 Leave_ADP [cytosol] + Leave_PHE [cytosol] + 0.25 Leave_PROTON [cytosol] + 0.25 Leave_Pi [cytosol]. Leave R PHE pc, no gene assigned.
- 0.25 Leave_ATP [cytosol] + Leave_PYRUVATE [cytosol] => 0.25 Leave_ADP [cytosol] + 0.25 Leave_PROTON [cytosol] + Leave_PYRUVATE [mitochondrion] + 0.25 Leave_Pi [cytosol]. Leave R PYRUVATE H+ cm, no gene assigned.
- 0.25 Leave_ATP [cytosol] + Leave_PYRUVATE [mitochondrion] => 0.25 Leave_ADP [cytosol] + 0.25 Leave_PROTON [cytosol] + Leave_PYRUVATE [cytosol] + 0.25 Leave_Pi [cytosol]. Leave R PYRUVATE H+ mc, no gene assigned.
- 0.25 Leave_ATP [cytosol] + Leave_PYRUVATE [cytosol] => 0.25 Leave_ADP [cytosol] + 0.25 Leave_PROTON [cytosol] + Leave_PYRUVATE [compartment p] + 0.25 Leave_Pi [cytosol]. Leave R PYRUVATE cp, no gene assigned.
- 0.25 Leave_ATP [cytosol] + Leave_PYRUVATE [compartment p] => 0.25 Leave_ADP [cytosol] + 0.25 Leave_PROTON [cytosol] + Leave_PYRUVATE [cytosol] + 0.25 Leave_Pi [cytosol]. Leave R PYRUVATE pc, no gene assigned.
- 0.25 Leave_ATP [cytosol] + Leave_S-ALLANTOIN [cytosol] => 0.25 Leave_ADP [cytosol] + 0.25 Leave_PROTON [cytosol] + 0.25 Leave_Pi [cytosol] + Leave_S-ALLANTOIN [compartment x]. Leave R S-ALLANTOIN cx, no gene assigned.
- 0.25 Leave_ATP [cytosol] + Leave_S-ALLANTOIN [compartment x] => 0.25 Leave_ADP [cytosol] + 0.25 Leave_PROTON [cytosol] + 0.25 Leave_Pi [cytosol] + Leave_S-ALLANTOIN [cytosol]. Leave R S-ALLANTOIN xc, no gene assigned.
- 0.25 Leave_ATP [cytosol] + Leave_SER [cytosol] => 0.25 Leave_ADP [cytosol] + 0.25 Leave_PROTON [cytosol] + 0.25 Leave_Pi [cytosol] + Leave_SER [mitochondrion]. Leave R SER cm, no gene assigned.
- 0.25 Leave_ATP [cytosol] + Leave_SER [mitochondrion] => 0.25 Leave_ADP [cytosol] + 0.25 Leave_PROTON [cytosol] + 0.25 Leave_Pi [cytosol] + Leave_SER [cytosol]. Leave R SER mc, no gene assigned.
- 0.25 Leave_ATP [cytosol] + Leave_SER [cytosol] => 0.25 Leave_ADP [cytosol] + 0.25 Leave_PROTON [cytosol] + 0.25 Leave_Pi [cytosol] + Leave_SER [compartment p]. Leave R SER cp, no gene assigned.
- 0.25 Leave_ATP [cytosol] + Leave_SER [compartment p] => 0.25 Leave_ADP [cytosol] + 0.25 Leave_PROTON [cytosol] + 0.25 Leave_Pi [cytosol] + Leave_SER [cytosol]. Leave R SER pc, no gene assigned.
- 0.25 Leave_ATP [cytosol] + Leave_SER [cytosol] => 0.25 Leave_ADP [cytosol] + 0.25 Leave_PROTON [cytosol] + 0.25 Leave_Pi [cytosol] + Leave_SER [compartment x]. Leave R SER cx, no gene assigned.
- 0.25 Leave_ATP [cytosol] + Leave_SER [compartment x] => 0.25 Leave_ADP [cytosol] + 0.25 Leave_PROTON [cytosol] + 0.25 Leave_Pi [cytosol] + Leave_SER [cytosol]. Leave R SER xc, no gene assigned.
- 0.25 Leave_ATP [cytosol] + Leave_SULFATE [cytosol] => 0.25 Leave_ADP [cytosol] + 0.25 Leave_PROTON [cytosol] + 0.25 Leave_Pi [cytosol] + Leave_SULFATE [compartment p]. Leave R SO4 cp, no gene assigned.
- 0.25 Leave_ATP [cytosol] + Leave_SULFATE [compartment p] => 0.25 Leave_ADP [cytosol] + 0.25 Leave_PROTON [cytosol] + 0.25 Leave_Pi [cytosol] + Leave_SULFATE [cytosol]. Leave R SO4 pc, no gene assigned.
- 0.25 Leave_ATP [cytosol] + Leave STEARIC ACID [cytosol] => 0.25 Leave_ADP [cytosol] + 0.25 Leave_PROTON [cytosol] + 0.25 Leave_Pi [cytosol] + Leave STEARIC ACID [compartment p]. Leave R Stearate cp, no gene assigned.
- 0.25 Leave_ATP [cytosol] + Leave STEARIC ACID [compartment p] => 0.25 Leave_ADP [cytosol] + 0.25 Leave_PROTON [cytosol] + 0.25 Leave_Pi [cytosol] + Leave STEARIC ACID [cytosol]. Leave R Stearate pc, no gene assigned.
- 0.25 Leave_ATP [cytosol] + Leave_THF [cytosol] => 0.25 Leave_ADP [cytosol] + 0.25 Leave_PROTON [cytosol] + 0.25 Leave_Pi [cytosol] + Leave_THF [mitochondrion]. Leave R THF cm, no gene assigned.
- 0.25 Leave_ATP [cytosol] + Leave_THF [mitochondrion] => 0.25 Leave_ADP [cytosol] + 0.25 Leave_PROTON [cytosol] + 0.25 Leave_Pi [cytosol] + Leave_THF [cytosol]. Leave R THF mc, no gene assigned.
- 0.25 Leave_ATP [cytosol] + Leave_THF [cytosol] => 0.25 Leave_ADP [cytosol] + 0.25 Leave_PROTON [cytosol] + 0.25 Leave_Pi [cytosol] + Leave_THF [compartment p]. Leave R THF cp, no gene assigned.
- 0.25 Leave_ATP [cytosol] + Leave_THF [compartment p] => 0.25 Leave_ADP [cytosol] + 0.25 Leave_PROTON [cytosol] + 0.25 Leave_Pi [cytosol] + Leave_THF [cytosol]. Leave R THF pc, no gene assigned.
- 0.25 Leave_ATP [cytosol] + Leave_THREO-DS-ISO-CITRATE [cytosol] => 0.25 Leave_ADP [cytosol] + 0.25 Leave_PROTON [cytosol] + 0.25 Leave_Pi [cytosol] + Leave_THREO-DS-ISO-CITRATE [compartment x]. Leave R THREO-DS-ISO-CITRATE cx, no gene assigned.
- 0.25 Leave_ATP [cytosol] + Leave_THREO-DS-ISO-CITRATE [compartment x] => 0.25 Leave_ADP [cytosol] + 0.25 Leave_PROTON [cytosol] + 0.25 Leave_Pi [cytosol] + Leave_THREO-DS-ISO-CITRATE [cytosol]. Leave R THREO-DS-ISO-CITRATE xc, no gene assigned.
- 0.25 Leave_ATP [cytosol] + Leave_THR [cytosol] => 0.25 Leave_ADP [cytosol] + 0.25 Leave_PROTON [cytosol] + 0.25 Leave_Pi [cytosol] + Leave_THR [compartment p]. Leave R THR cp, no gene assigned.
- 0.25 Leave_ATP [cytosol] + Leave_THR [compartment p] => 0.25 Leave_ADP [cytosol] + 0.25 Leave_PROTON [cytosol] + 0.25 Leave_Pi [cytosol] + Leave_THR [cytosol]. Leave R THR pc, no gene assigned.
- 0.25 Leave_ATP [cytosol] + Leave_TMP [cytosol] => 0.25 Leave_ADP [cytosol] + 0.25 Leave_PROTON [cytosol] + 0.25 Leave_Pi [cytosol] + Leave_TMP [mitochondrion]. Leave R TMP cm, no gene assigned.
- 0.25 Leave_ATP [cytosol] + Leave_TMP [mitochondrion] => 0.25 Leave_ADP [cytosol] + 0.25 Leave_PROTON [cytosol] + 0.25 Leave_Pi [cytosol] + Leave_TMP [cytosol]. Leave R TMP mc, no gene assigned.
- 0.25 Leave_ATP [cytosol] + Leave_TRP [cytosol] => 0.25 Leave_ADP [cytosol] + 0.25 Leave_PROTON [cytosol] + 0.25 Leave_Pi [cytosol] + Leave_TRP [compartment p]. Leave R TRP cp, no gene assigned.
- 0.25 Leave_ATP [cytosol] + Leave_TRP [compartment p] => 0.25 Leave_ADP [cytosol] + 0.25 Leave_PROTON [cytosol] + 0.25 Leave_Pi [cytosol] + Leave_TRP [cytosol]. Leave R TRP pc, no gene assigned.
- 0.25 Leave_ATP [cytosol] + Leave_TYR [cytosol] => 0.25 Leave_ADP [cytosol] + 0.25 Leave_PROTON [cytosol] + 0.25 Leave_Pi [cytosol] + Leave_TYR [compartment p]. Leave R TYR cp, no gene assigned.
- 0.25 Leave_ATP [cytosol] + Leave_TYR [compartment p] => 0.25 Leave_ADP [cytosol] + 0.25 Leave_PROTON [cytosol] + 0.25 Leave_Pi [cytosol] + Leave_TYR [cytosol]. Leave R TYR pc, no gene assigned.
- 0.25 Leave_ATP [cytosol] + Leave_URATE [cytosol] => 0.25 Leave_ADP [cytosol] + 0.25 Leave_PROTON [cytosol] + 0.25 Leave_Pi [cytosol] + Leave_URATE [compartment x]. Leave R URATE cx, no gene assigned.
- 0.25 Leave_ATP [cytosol] + Leave_URATE [compartment x] => 0.25 Leave_ADP [cytosol] + 0.25 Leave_PROTON [cytosol] + 0.25 Leave_Pi [cytosol] + Leave_URATE [cytosol]. Leave R URATE xc, no gene assigned.
- 0.25 Leave_ATP [cytosol] + Leave_UREA [cytosol] => 0.25 Leave_ADP [cytosol] + 0.25 Leave_PROTON [cytosol] + 0.25 Leave_Pi [cytosol] + Leave_UREA [mitochondrion]. Leave R UREA cm, no gene assigned.
- 0.25 Leave_ATP [cytosol] + Leave_UREA [mitochondrion] => 0.25 Leave_ADP [cytosol] + 0.25 Leave_PROTON [cytosol] + 0.25 Leave_Pi [cytosol] + Leave_UREA [cytosol]. Leave R UREA mc, no gene assigned.
- 0.25 Leave_ATP [cytosol] + Leave_UTP [cytosol] => 0.25 Leave_ADP [cytosol] + 0.25 Leave_PROTON [cytosol] + 0.25 Leave_Pi [cytosol] + Leave_UTP [compartment p]. Leave R UTP cp, no gene assigned.
- 0.25 Leave_ATP [cytosol] + Leave_UTP [compartment p] => 0.25 Leave_ADP [cytosol] + 0.25 Leave_PROTON [cytosol] + 0.25 Leave_Pi [cytosol] + Leave_UTP [cytosol]. Leave R UTP pc, no gene assigned.
- 0.25 Leave_ATP [cytosol] + Leave_VAL [cytosol] => 0.25 Leave_ADP [cytosol] + 0.25 Leave_PROTON [cytosol] + 0.25 Leave_Pi [cytosol] + Leave_VAL [compartment p]. Leave R VAL cp, no gene assigned.
- 0.25 Leave_ATP [cytosol] + Leave_VAL [compartment p] => 0.25 Leave_ADP [cytosol] + 0.25 Leave_PROTON [cytosol] + 0.25 Leave_Pi [cytosol] + Leave_VAL [cytosol]. Leave R VAL pc, no gene assigned.
- 0.25 Root_ATP [cytosol] + Root_GLYOX [cytosol] => 0.25 Root_ADP [cytosol] + Root_GLYOX [compartment p] + 0.25 Root_PROTON [cytosol] + 0.25 Root_Pi [cytosol]. Root R GLYOX cp, no gene assigned.
- 0.25 Root_ATP [cytosol] + Root_GLYOX [compartment p] => 0.25 Root_ADP [cytosol] + Root_GLYOX [cytosol] + 0.25 Root_PROTON [cytosol] + 0.25 Root_Pi [cytosol]. Root R GLYOX pc, no gene assigned.
- 0.25 Root_ATP [cytosol] + Root_GLYOX [cytosol] => 0.25 Root_ADP [cytosol] + Root_GLYOX [compartment x] + 0.25 Root_PROTON [cytosol] + 0.25 Root_Pi [cytosol]. Root R GLYOX cx, no gene assigned.
- 0.25 Root_ATP [cytosol] + Root_GLYOX [compartment x] => 0.25 Root_ADP [cytosol] + Root_GLYOX [cytosol] + 0.25 Root_PROTON [cytosol] + 0.25 Root_Pi [cytosol]. Root R GLYOX xc, no gene assigned.
- 0.25 Root_ATP [cytosol] + Root_GLY [cytosol] => 0.25 Root_ADP [cytosol] + Root_GLY [compartment p] + 0.25 Root_PROTON [cytosol] + 0.25 Root_Pi [cytosol]. Root R GLY cp, no gene assigned.
- 0.25 Root_ATP [cytosol] + Root_GLY [compartment p] => 0.25 Root_ADP [cytosol] + Root_GLY [cytosol] + 0.25 Root_PROTON [cytosol] + 0.25 Root_Pi [cytosol]. Root R GLY pc, no gene assigned.
- 0.25 Root_ATP [cytosol] + Root_GLY [cytosol] => 0.25 Root_ADP [cytosol] + Root_GLY [compartment x] + 0.25 Root_PROTON [cytosol] + 0.25 Root_Pi [cytosol]. Root R GLY cx, no gene assigned.
- 0.25 Root_ATP [cytosol] + Root_GLY [compartment x] => 0.25 Root_ADP [cytosol] + Root_GLY [cytosol] + 0.25 Root_PROTON [cytosol] + 0.25 Root_Pi [cytosol]. Root R GLY xc, no gene assigned.
- 0.25 Root_ATP [cytosol] + Root_GLYCOLLATE [cytosol] => 0.25 Root_ADP [cytosol] + Root_GLYCOLLATE [compartment p] + 0.25 Root_PROTON [cytosol] + 0.25 Root_Pi [cytosol]. Root R Glycolate cp, no gene assigned.
- 0.25 Root_ATP [cytosol] + Root_GLYCOLLATE [compartment p] => 0.25 Root_ADP [cytosol] + Root_GLYCOLLATE [cytosol] + 0.25 Root_PROTON [cytosol] + 0.25 Root_Pi [cytosol]. Root R Glycolate pc, no gene assigned.
- 0.25 Root_ATP [cytosol] + Root_GLYCOLLATE [cytosol] => 0.25 Root_ADP [cytosol] + Root_GLYCOLLATE [compartment x] + 0.25 Root_PROTON [cytosol] + 0.25 Root_Pi [cytosol]. Root R Glycolate cx, no gene assigned.
- 0.25 Root_ATP [cytosol] + Root_GLYCOLLATE [compartment x] => 0.25 Root_ADP [cytosol] + Root_GLYCOLLATE [cytosol] + 0.25 Root_PROTON [cytosol] + 0.25 Root_Pi [cytosol]. Root R Glycolate xc, no gene assigned.
- 0.25 Root_ATP [cytosol] + Root_HIS [cytosol] => 0.25 Root_ADP [cytosol] + Root_HIS [compartment p] + 0.25 Root_PROTON [cytosol] + 0.25 Root_Pi [cytosol]. Root R HIS cp, no gene assigned.
- 0.25 Root_ATP [cytosol] + Root_HIS [compartment p] => 0.25 Root_ADP [cytosol] + Root_HIS [cytosol] + 0.25 Root_PROTON [cytosol] + 0.25 Root_Pi [cytosol]. Root R HIS pc, no gene assigned.
- 0.25 Root_ATP [cytosol] + Root_HOMO-CYS [cytosol] => 0.25 Root_ADP [cytosol] + Root_HOMO-CYS [compartment p] + 0.25 Root_PROTON [cytosol] + 0.25 Root_Pi [cytosol]. Root R HOMO-CYS cp, no gene assigned.
- 0.25 Root_ATP [cytosol] + Root_HOMO-CYS [compartment p] => 0.25 Root_ADP [cytosol] + Root_HOMO-CYS [cytosol] + 0.25 Root_PROTON [cytosol] + 0.25 Root_Pi [cytosol]. Root R HOMO-CYS pc, no gene assigned.
- 0.25 Root_ATP [cytosol] + Root_HS [cytosol] => 0.25 Root_ADP [cytosol] + Root_HS [mitochondrion] + 0.25 Root_PROTON [cytosol] + 0.25 Root_Pi [cytosol]. Root R HS cm, no gene assigned.
- 0.25 Root_ATP [cytosol] + Root_HS [mitochondrion] => 0.25 Root_ADP [cytosol] + Root_HS [cytosol] + 0.25 Root_PROTON [cytosol] + 0.25 Root_Pi [cytosol]. Root R HS mc, no gene assigned.
- 0.25 Root_ATP [cytosol] + Root_HS [cytosol] => 0.25 Root_ADP [cytosol] + Root_HS [compartment p] + 0.25 Root_PROTON [cytosol] + 0.25 Root_Pi [cytosol]. Root R HS cp, no gene assigned.
- 0.25 Root_ATP [cytosol] + Root_HS [compartment p] => 0.25 Root_ADP [cytosol] + Root_HS [cytosol] + 0.25 Root_PROTON [cytosol] + 0.25 Root_Pi [cytosol]. Root R HS pc, no gene assigned.
- 0.25 Root_ATP [cytosol] + Root_ILE [cytosol] => 0.25 Root_ADP [cytosol] + Root_ILE [compartment p] + 0.25 Root_PROTON [cytosol] + 0.25 Root_Pi [cytosol]. Root R ILE cp, no gene assigned.
- 0.25 Root_ATP [cytosol] + Root_ILE [compartment p] => 0.25 Root_ADP [cytosol] + Root_ILE [cytosol] + 0.25 Root_PROTON [cytosol] + 0.25 Root_Pi [cytosol]. Root R ILE pc, no gene assigned.
- 0.25 Root_ATP [cytosol] + Root_L-GAMMA-GLUTAMYLCYSTEINE [cytosol] => 0.25 Root_ADP [cytosol] + Root_L-GAMMA-GLUTAMYLCYSTEINE [compartment p] + 0.25 Root_PROTON [cytosol] + 0.25 Root_Pi [cytosol]. Root R L-GAMMA-GLUTAMYLCYSTEINE cp, no gene assigned.
- 0.25 Root_ATP [cytosol] + Root_L-GAMMA-GLUTAMYLCYSTEINE [compartment p] => 0.25 Root_ADP [cytosol] + Root_L-GAMMA-GLUTAMYLCYSTEINE [cytosol] + 0.25 Root_PROTON [cytosol] + 0.25 Root_Pi [cytosol]. Root R L-GAMMA-GLUTAMYLCYSTEINE pc, no gene assigned.
- 0.25 Root_ATP [cytosol] + Root_LEU [cytosol] => 0.25 Root_ADP [cytosol] + Root_LEU [mitochondrion] + 0.25 Root_PROTON [cytosol] + 0.25 Root_Pi [cytosol]. Root R LEU cm, no gene assigned.
- 0.25 Root_ATP [cytosol] + Root_LEU [mitochondrion] => 0.25 Root_ADP [cytosol] + Root_LEU [cytosol] + 0.25 Root_PROTON [cytosol] + 0.25 Root_Pi [cytosol]. Root R LEU mc, no gene assigned.
- 0.25 Root_ATP [cytosol] + Root_LEU [cytosol] => 0.25 Root_ADP [cytosol] + Root_LEU [compartment p] + 0.25 Root_PROTON [cytosol] + 0.25 Root_Pi [cytosol]. Root R LEU cp, no gene assigned.
- 0.25 Root_ATP [cytosol] + Root_LEU [compartment p] => 0.25 Root_ADP [cytosol] + Root_LEU [cytosol] + 0.25 Root_PROTON [cytosol] + 0.25 Root_Pi [cytosol]. Root R LEU pc, no gene assigned.
- 0.25 Root_ATP [cytosol] + Root_LYS [cytosol] => 0.25 Root_ADP [cytosol] + Root_LYS [compartment p] + 0.25 Root_PROTON [cytosol] + 0.25 Root_Pi [cytosol]. Root R LYS cp, no gene assigned.
- 0.25 Root_ATP [cytosol] + Root_LYS [compartment p] => 0.25 Root_ADP [cytosol] + Root_LYS [cytosol] + 0.25 Root_PROTON [cytosol] + 0.25 Root_Pi [cytosol]. Root R LYS pc, no gene assigned.
- 0.25 Root_ATP [cytosol] + Root_METHYLENE-THF [cytosol] => 0.25 Root_ADP [cytosol] + Root_METHYLENE-THF [mitochondrion] + 0.25 Root_PROTON [cytosol] + 0.25 Root_Pi [cytosol]. Root R METHYLENE-THF cm, no gene assigned.
- 0.25 Root_ATP [cytosol] + Root_METHYLENE-THF [mitochondrion] => 0.25 Root_ADP [cytosol] + Root_METHYLENE-THF [cytosol] + 0.25 Root_PROTON [cytosol] + 0.25 Root_Pi [cytosol]. Root R METHYLENE-THF mc, no gene assigned.
- 0.25 Root_ATP [cytosol] + Root_METHYLENE-THF [cytosol] => 0.25 Root_ADP [cytosol] + Root_METHYLENE-THF [compartment p] + 0.25 Root_PROTON [cytosol] + 0.25 Root_Pi [cytosol]. Root R METHYLENE-THF cp, no gene assigned.
- 0.25 Root_ATP [cytosol] + Root_METHYLENE-THF [compartment p] => 0.25 Root_ADP [cytosol] + Root_METHYLENE-THF [cytosol] + 0.25 Root_PROTON [cytosol] + 0.25 Root_Pi [cytosol]. Root R METHYLENE-THF pc, no gene assigned.
- 0.25 Root_ATP [cytosol] + Root_MET [cytosol] => 0.25 Root_ADP [cytosol] + Root_MET [compartment p] + 0.25 Root_PROTON [cytosol] + 0.25 Root_Pi [cytosol]. Root R MET cp, no gene assigned.
- 0.25 Root_ATP [cytosol] + Root_MET [compartment p] => 0.25 Root_ADP [cytosol] + Root_MET [cytosol] + 0.25 Root_PROTON [cytosol] + 0.25 Root_Pi [cytosol]. Root R MET pc, no gene assigned.
- 0.25 Root_ATP [cytosol] + Root_MG+2 [cytosol] => 0.25 Root_ADP [cytosol] + Root_Mg+2 [compartment p] + 0.25 Root_PROTON [cytosol] + 0.25 Root_Pi [cytosol]. Root R MG+2 cp, no gene assigned.
- 0.25 Root_ATP [cytosol] + Root_Mg+2 [compartment p] => 0.25 Root_ADP [cytosol] + Root_MG+2 [cytosol] + 0.25 Root_PROTON [cytosol] + 0.25 Root_Pi [cytosol]. Root R MG+2 pc, no gene assigned.
- 0.25 Root_ATP [cytosol] + Root_OROTATE [cytosol] => 0.25 Root_ADP [cytosol] + Root_OROTATE [compartment p] + 0.25 Root_PROTON [cytosol] + 0.25 Root_Pi [cytosol]. Root R OROTATE cp, no gene assigned.
- 0.25 Root_ATP [cytosol] + Root_OROTATE [compartment p] => 0.25 Root_ADP [cytosol] + Root_OROTATE [cytosol] + 0.25 Root_PROTON [cytosol] + 0.25 Root_Pi [cytosol]. Root R OROTATE pc, no gene assigned.
- 0.25 Root_ATP [cytosol] + Root_P-AMINO-BENZOATE [cytosol] => 0.25 Root_ADP [cytosol] + Root_P-AMINO-BENZOATE [mitochondrion] + 0.25 Root_PROTON [cytosol] + 0.25 Root_Pi [cytosol]. Root R P-AMINO-BENZOATE cm, no gene assigned.
- 0.25 Root_ATP [cytosol] + Root_P-AMINO-BENZOATE [mitochondrion] => 0.25 Root_ADP [cytosol] + Root_P-AMINO-BENZOATE [cytosol] + 0.25 Root_PROTON [cytosol] + 0.25 Root_Pi [cytosol]. Root R P-AMINO-BENZOATE mc, no gene assigned.
- 0.25 Root_ATP [cytosol] + Root_P-AMINO-BENZOATE [cytosol] => 0.25 Root_ADP [cytosol] + Root_P-AMINO-BENZOATE [compartment p] + 0.25 Root_PROTON [cytosol] + 0.25 Root_Pi [cytosol]. Root R P-AMINO-BENZOATE cp, no gene assigned.
- 0.25 Root_ATP [cytosol] + Root_P-AMINO-BENZOATE [compartment p] => 0.25 Root_ADP [cytosol] + Root_P-AMINO-BENZOATE [cytosol] + 0.25 Root_PROTON [cytosol] + 0.25 Root_Pi [cytosol]. Root R P-AMINO-BENZOATE pc, no gene assigned.
- 0.25 Root_ATP [cytosol] + Root_PHE [cytosol] => 0.25 Root_ADP [cytosol] + Root_PHE [compartment p] + 0.25 Root_PROTON [cytosol] + 0.25 Root_Pi [cytosol]. Root R PHE cp, no gene assigned.
- 0.25 Root_ATP [cytosol] + Root_PHE [compartment p] => 0.25 Root_ADP [cytosol] + Root_PHE [cytosol] + 0.25 Root_PROTON [cytosol] + 0.25 Root_Pi [cytosol]. Root R PHE pc, no gene assigned.
- 0.25 Root_ATP [cytosol] + Root_PRO [cytosol] => 0.25 Root_ADP [cytosol] + 0.25 Root_PROTON [cytosol] + Root_PRO [mitochondrion] + 0.25 Root_Pi [cytosol]. Root R PRO cm, no gene assigned.
- 0.25 Root_ATP [cytosol] + Root_PRO [mitochondrion] => 0.25 Root_ADP [cytosol] + 0.25 Root_PROTON [cytosol] + Root_PRO [cytosol] + 0.25 Root_Pi [cytosol]. Root R PRO mc, no gene assigned.
- 0.25 Root_ATP [cytosol] + Root_PRO [cytosol] => 0.25 Root_ADP [cytosol] + 0.25 Root_PROTON [cytosol] + Root_PRO [compartment p] + 0.25 Root_Pi [cytosol]. Root R PRO cp, no gene assigned.
- 0.25 Root_ATP [cytosol] + Root_PRO [compartment p] => 0.25 Root_ADP [cytosol] + 0.25 Root_PROTON [cytosol] + Root_PRO [cytosol] + 0.25 Root_Pi [cytosol]. Root R PRO pc, no gene assigned.
- 0.25 Root_ATP [cytosol] + Root_PYRUVATE [cytosol] => 0.25 Root_ADP [cytosol] + 0.25 Root_PROTON [cytosol] + Root_PYRUVATE [mitochondrion] + 0.25 Root_Pi [cytosol]. Root R PYRUVATE H+ cm, no gene assigned.
- 0.25 Root_ATP [cytosol] + Root_PYRUVATE [mitochondrion] => 0.25 Root_ADP [cytosol] + 0.25 Root_PROTON [cytosol] + Root_PYRUVATE [cytosol] + 0.25 Root_Pi [cytosol]. Root R PYRUVATE H+ mc, no gene assigned.
- 0.25 Root_ATP [cytosol] + Root_PYRUVATE [cytosol] => 0.25 Root_ADP [cytosol] + 0.25 Root_PROTON [cytosol] + Root_PYRUVATE [compartment p] + 0.25 Root_Pi [cytosol]. Root R PYRUVATE cp, no gene assigned.
- 0.25 Root_ATP [cytosol] + Root_PYRUVATE [compartment p] => 0.25 Root_ADP [cytosol] + 0.25 Root_PROTON [cytosol] + Root_PYRUVATE [cytosol] + 0.25 Root_Pi [cytosol]. Root R PYRUVATE pc, no gene assigned.
- 0.25 Root_ATP [cytosol] + Root_S-ALLANTOIN [cytosol] => 0.25 Root_ADP [cytosol] + 0.25 Root_PROTON [cytosol] + 0.25 Root_Pi [cytosol] + Root_S-ALLANTOIN [compartment x]. Root R S-ALLANTOIN cx, no gene assigned.
- 0.25 Root_ATP [cytosol] + Root_S-ALLANTOIN [compartment x] => 0.25 Root_ADP [cytosol] + 0.25 Root_PROTON [cytosol] + 0.25 Root_Pi [cytosol] + Root_S-ALLANTOIN [cytosol]. Root R S-ALLANTOIN xc, no gene assigned.
- 0.25 Root_ATP [cytosol] + Root_SER [cytosol] => 0.25 Root_ADP [cytosol] + 0.25 Root_PROTON [cytosol] + 0.25 Root_Pi [cytosol] + Root_SER [mitochondrion]. Root R SER cm, no gene assigned.
- 0.25 Root_ATP [cytosol] + Root_SER [mitochondrion] => 0.25 Root_ADP [cytosol] + 0.25 Root_PROTON [cytosol] + 0.25 Root_Pi [cytosol] + Root_SER [cytosol]. Root R SER mc, no gene assigned.
- 0.25 Root_ATP [cytosol] + Root_SER [cytosol] => 0.25 Root_ADP [cytosol] + 0.25 Root_PROTON [cytosol] + 0.25 Root_Pi [cytosol] + Root_SER [compartment p]. Root R SER cp, no gene assigned.
- 0.25 Root_ATP [cytosol] + Root_SER [compartment p] => 0.25 Root_ADP [cytosol] + 0.25 Root_PROTON [cytosol] + 0.25 Root_Pi [cytosol] + Root_SER [cytosol]. Root R SER pc, no gene assigned.
- 0.25 Root_ATP [cytosol] + Root_SO3 [cytosol] => 0.25 Root_ADP [cytosol] + 0.25 Root_PROTON [cytosol] + 0.25 Root_Pi [cytosol] + Root_SO3 [compartment x]. Root R SO3 cx, no gene assigned.
- 0.25 Root_ATP [cytosol] + Root_SO3 [compartment x] => 0.25 Root_ADP [cytosol] + 0.25 Root_PROTON [cytosol] + 0.25 Root_Pi [cytosol] + Root_SO3 [cytosol]. Root R SO3 xc, no gene assigned.
- 0.25 Root_ATP [cytosol] + Root_SULFATE [cytosol] => 0.25 Root_ADP [cytosol] + 0.25 Root_PROTON [cytosol] + 0.25 Root_Pi [cytosol] + Root_SULFATE [compartment p]. Root R SO4 cp, no gene assigned.
- 0.25 Root_ATP [cytosol] + Root_SULFATE [compartment p] => 0.25 Root_ADP [cytosol] + 0.25 Root_PROTON [cytosol] + 0.25 Root_Pi [cytosol] + Root_SULFATE [cytosol]. Root R SO4 pc, no gene assigned.
- 0.25 Root_ATP [cytosol] + Root_SULFATE [cytosol] => 0.25 Root_ADP [cytosol] + 0.25 Root_PROTON [cytosol] + 0.25 Root_Pi [cytosol] + Root_SULFATE [compartment x]. Root R SO4 cx, no gene assigned.
- 0.25 Root_ATP [cytosol] + Root_SULFATE [compartment x] => 0.25 Root_ADP [cytosol] + 0.25 Root_PROTON [cytosol] + 0.25 Root_Pi [cytosol] + Root_SULFATE [cytosol]. Root R SO4 xc, no gene assigned.
- 0.25 Root_ATP [cytosol] + Root_THF [cytosol] => 0.25 Root_ADP [cytosol] + 0.25 Root_PROTON [cytosol] + 0.25 Root_Pi [cytosol] + Root_THF [mitochondrion]. Root R THF cm, no gene assigned.
- 0.25 Root_ATP [cytosol] + Root_THF [mitochondrion] => 0.25 Root_ADP [cytosol] + 0.25 Root_PROTON [cytosol] + 0.25 Root_Pi [cytosol] + Root_THF [cytosol]. Root R THF mc, no gene assigned.
- 0.25 Root_ATP [cytosol] + Root_THF [cytosol] => 0.25 Root_ADP [cytosol] + 0.25 Root_PROTON [cytosol] + 0.25 Root_Pi [cytosol] + Root_THF [compartment p]. Root R THF cp, no gene assigned.
- 0.25 Root_ATP [cytosol] + Root_THF [compartment p] => 0.25 Root_ADP [cytosol] + 0.25 Root_PROTON [cytosol] + 0.25 Root_Pi [cytosol] + Root_THF [cytosol]. Root R THF pc, no gene assigned.
- 0.25 Root_ATP [cytosol] + Root_THREO-DS-ISO-CITRATE [cytosol] => 0.25 Root_ADP [cytosol] + 0.25 Root_PROTON [cytosol] + 0.25 Root_Pi [cytosol] + Root_THREO-DS-ISO-CITRATE [compartment x]. Root R THREO-DS-ISO-CITRATE cx, no gene assigned.
- 0.25 Root_ATP [cytosol] + Root_THREO-DS-ISO-CITRATE [compartment x] => 0.25 Root_ADP [cytosol] + 0.25 Root_PROTON [cytosol] + 0.25 Root_Pi [cytosol] + Root_THREO-DS-ISO-CITRATE [cytosol]. Root R THREO-DS-ISO-CITRATE xc, no gene assigned.
- 0.25 Root_ATP [cytosol] + Root_THR [cytosol] => 0.25 Root_ADP [cytosol] + 0.25 Root_PROTON [cytosol] + 0.25 Root_Pi [cytosol] + Root_THR [compartment p]. Root R THR cp, no gene assigned.
- 0.25 Root_ATP [cytosol] + Root_THR [compartment p] => 0.25 Root_ADP [cytosol] + 0.25 Root_PROTON [cytosol] + 0.25 Root_Pi [cytosol] + Root_THR [cytosol]. Root R THR pc, no gene assigned.
- 0.25 Root_ATP [cytosol] + Root_TMP [cytosol] => 0.25 Root_ADP [cytosol] + 0.25 Root_PROTON [cytosol] + 0.25 Root_Pi [cytosol] + Root_TMP [mitochondrion]. Root R TMP cm, no gene assigned.
- 0.25 Root_ATP [cytosol] + Root_TMP [mitochondrion] => 0.25 Root_ADP [cytosol] + 0.25 Root_PROTON [cytosol] + 0.25 Root_Pi [cytosol] + Root_TMP [cytosol]. Root R TMP mc, no gene assigned.
- 0.25 Root_ATP [cytosol] + Root_TRP [cytosol] => 0.25 Root_ADP [cytosol] + 0.25 Root_PROTON [cytosol] + 0.25 Root_Pi [cytosol] + Root_TRP [compartment p]. Root R TRP cp, no gene assigned.
- 0.25 Root_ATP [cytosol] + Root_TRP [compartment p] => 0.25 Root_ADP [cytosol] + 0.25 Root_PROTON [cytosol] + 0.25 Root_Pi [cytosol] + Root_TRP [cytosol]. Root R TRP pc, no gene assigned.
- 0.25 Root_ATP [cytosol] + Root_TYR [cytosol] => 0.25 Root_ADP [cytosol] + 0.25 Root_PROTON [cytosol] + 0.25 Root_Pi [cytosol] + Root_TYR [compartment p]. Root R TYR cp, no gene assigned.
- 0.25 Root_ATP [cytosol] + Root_TYR [compartment p] => 0.25 Root_ADP [cytosol] + 0.25 Root_PROTON [cytosol] + 0.25 Root_Pi [cytosol] + Root_TYR [cytosol]. Root R TYR pc, no gene assigned.
- 0.25 Root_ATP [cytosol] + Root_URATE [cytosol] => 0.25 Root_ADP [cytosol] + 0.25 Root_PROTON [cytosol] + 0.25 Root_Pi [cytosol] + Root_URATE [compartment x]. Root R URATE cx, no gene assigned.
- 0.25 Root_ATP [cytosol] + Root_URATE [compartment x] => 0.25 Root_ADP [cytosol] + 0.25 Root_PROTON [cytosol] + 0.25 Root_Pi [cytosol] + Root_URATE [cytosol]. Root R URATE xc, no gene assigned.
- 0.25 Root_ATP [cytosol] + Root_UTP [cytosol] => 0.25 Root_ADP [cytosol] + 0.25 Root_PROTON [cytosol] + 0.25 Root_Pi [cytosol] + Root_UTP [compartment p]. Root R UTP cp, no gene assigned.
- 0.25 Root_ATP [cytosol] + Root_UTP [compartment p] => 0.25 Root_ADP [cytosol] + 0.25 Root_PROTON [cytosol] + 0.25 Root_Pi [cytosol] + Root_UTP [cytosol]. Root R UTP pc, no gene assigned.
- 0.25 Root_ATP [cytosol] + Root_VAL [cytosol] => 0.25 Root_ADP [cytosol] + 0.25 Root_PROTON [cytosol] + 0.25 Root_Pi [cytosol] + Root_VAL [compartment p]. Root R VAL cp, no gene assigned.
- 0.25 Root_ATP [cytosol] + Root_VAL [compartment p] => 0.25 Root_ADP [cytosol] + 0.25 Root_PROTON [cytosol] + 0.25 Root_Pi [cytosol] + Root_VAL [cytosol]. Root R VAL pc, no gene assigned.
- 1.25 Leave_ATP [cytosol] => 0.25 Leave_ADP [cytosol] + Leave_ATP [compartment p] + 0.25 Leave_PROTON [cytosol] + 0.25 Leave_Pi [cytosol]. Leave R ATP cp, no gene assigned.
- Leave_ATP [compartment p] => 0.25 Leave_ADP [cytosol] + 0.75 Leave_ATP [cytosol] + 0.25 Leave_PROTON [cytosol] + 0.25 Leave_Pi [cytosol]. Leave R ATP pc, no gene assigned.
- 1.25 Root_ATP [cytosol] => 0.25 Root_ADP [cytosol] + Root_ATP [compartment p] + 0.25 Root_PROTON [cytosol] + 0.25 Root_Pi [cytosol]. Root R ATP cp, no gene assigned.
- Root_ATP [compartment p] => 0.25 Root_ADP [cytosol] + 0.75 Root_ATP [cytosol] + 0.25 Root_PROTON [cytosol] + 0.25 Root_Pi [cytosol]. Root R ATP pc, no gene assigned.

Subsystem: Transport